A KEGG organism pathway
Organism: Alteromonas sp. RW2A1 (Prokaryotes > Bacteria > other Gammaproteobacteria > Alteromonas)
Derived from the reference map by orthology, which does not show that the pathway is active here.

Reaction sequence 1:
(1) D-Galactose <=> alpha-D-Galactose (R10619, EC 5.1.3.3). Catalysed by aldose 1-epimerase: BM528_01080.
(2) alpha-D-Galactose => alpha-D-Galactose 1-phosphate. ATP + alpha-D-Galactose <=> ADP + alpha-D-Galactose 1-phosphate (R01092, EC 2.7.1.6). Catalysed by galactokinase: BM528_01090.
(3) alpha-D-Galactose 1-phosphate + UDP-glucose <=> UDP-alpha-D-galactose + D-Glucose 1-phosphate. UDP-glucose + alpha-D-Galactose 1-phosphate <=> D-Glucose 1-phosphate + UDP-alpha-D-galactose (R00955, EC 2.7.7.12). Catalysed by UDPglucose--hexose-1-phosphate uridylyltransferase: BM528_01085.
(4) UDP-alpha-D-galactose <=> UDP-glucose. UDP-glucose <=> UDP-alpha-D-galactose (R00291, EC 5.1.3.2). Catalysed by UDP-glucose 4-epimerase: BM528_04250, BM528_09870.

Further reactions:
- D-Tagatose 6-phosphate <=> D-Tagatose 1,6-bisphosphate. D-Tagatose 6-phosphate + ATP <=> D-Tagatose 1,6-bisphosphate + ADP (R03236, EC 2.7.1.11). Catalysed by 6-phosphofructokinase 1: BM528_10085.
- D-Tagatose 6-phosphate <=> D-Tagatose 1,6-bisphosphate. CTP + D-Tagatose 6-phosphate <=> CDP + D-Tagatose 1,6-bisphosphate (R03237, EC 2.7.1.11). Catalysed by 6-phosphofructokinase 1: BM528_10085.
- D-Tagatose 6-phosphate <=> D-Tagatose 1,6-bisphosphate. UTP + D-Tagatose 6-phosphate <=> UDP + D-Tagatose 1,6-bisphosphate (R03238, EC 2.7.1.11). Catalysed by 6-phosphofructokinase 1: BM528_10085.
- D-Tagatose 6-phosphate <=> D-Tagatose 1,6-bisphosphate. ITP + D-Tagatose 6-phosphate <=> IDP + D-Tagatose 1,6-bisphosphate (R03239, EC 2.7.1.11). Catalysed by 6-phosphofructokinase 1: BM528_10085.
- Lactose => alpha-D-Glucose + D-Galactose. Lactose + H2O <=> alpha-D-Glucose + D-Galactose (R01678, EC 3.2.1.23). Catalysed by beta-galactosidase: lacZ (BM528_01215).
- alpha-D-Glucose <=> alpha-D-Glucose 6-phosphate. ATP + alpha-D-Glucose <=> ADP + alpha-D-Glucose 6-phosphate (R01786, EC 2.7.1.2). Catalysed by glucokinase: BM528_11125.
- Galactan => D-Galactose. Galactan + H2O <=> D-Galactose + Galactan (R01105, EC 3.2.1.23). Catalysed by beta-galactosidase: lacZ.
- alpha-D-Galactosyl-(1->3)-1D-myo-inositol <=> D-Galactose + myo-Inositol. alpha-D-Galactosyl-(1->3)-1D-myo-inositol + H2O <=> myo-Inositol + D-Galactose (R01194, EC 3.2.1.22). Catalysed by alpha-galactosidase: BM528_01115.
- Raffinose => Sucrose. Raffinose + H2O <=> D-Galactose + Sucrose (R01103, EC 3.2.1.22). Catalysed by alpha-galactosidase: BM528_01115.
- Melibiose => D-Galactose + D-Glucose. Melibiose + H2O <=> D-Galactose + D-Glucose (R01101, EC 3.2.1.22). Catalysed by alpha-galactosidase: BM528_01115.
- Stachyose => D-Galactose + Raffinose. Stachyose + H2O <=> Raffinose + D-Galactose (R03634, EC 3.2.1.22). Catalysed by alpha-galactosidase: BM528_01115.
- D-Gal alpha 1->6D-Gal alpha 1->6D-Glucose => Melibiose + D-Galactose. D-Gal alpha 1->6D-Gal alpha 1->6D-Glucose + H2O <=> D-Galactose + Melibiose (R05549, EC 3.2.1.22). Catalysed by alpha-galactosidase: BM528_01115.
- D-Glucose 1-phosphate <=> UDP-glucose. UTP + D-Glucose 1-phosphate <=> Diphosphate + UDP-glucose (R00289, EC 2.7.7.9). Catalysed by UTP--glucose-1-phosphate uridylyltransferase: BM528_04265.
- D-Glucose 1-phosphate <=> alpha-D-Glucose 6-phosphate (R00959, EC 5.4.2.2). Catalysed by phosphoglucomutase: BM528_06945.
- 3-beta-D-Galactosyl-sn-glycerol <=> Glycerol + D-Galactose. 3-beta-D-Galactosyl-sn-glycerol + H2O <=> D-Galactose + Glycerol (R01104, EC 3.2.1.22). Catalysed by alpha-galactosidase: BM528_01115.
- Epimelibiose <=> D-Mannose + D-Galactose. Epimelibiose + H2O <=> D-Mannose + D-Galactose (R01329, EC 3.2.1.22). Catalysed by alpha-galactosidase: BM528_01115.
- Melibiitol <=> D-Sorbitol + D-Galactose. Melibiitol + H2O <=> D-Sorbitol + D-Galactose (R02926, EC 3.2.1.22). Catalysed by alpha-galactosidase: BM528_01115.

Name of this pathway: Galactose metabolism - Alteromonas sp. RW2A1
KEGG pathway altr00052
Class: Metabolism > Carbohydrate metabolism

Modules complete in this genome:
- Galactose degradation, Leloir pathway, galactose => alpha-D-glucose-1P (M00632)
- UDP-Gal biosynthesis, Gal => UDP-Gal (M00554)
